EMBL GEMs Terriglobus roseus DSM 18391: Reactions with no subsystem
Organism: Terriglobus roseus DSM 18391
16 reactions and 12 genes.

1. Arsenate reductase (thioredoxin), EC 1.20.4.4
   Arsenate + Reduced thioredoxin => Arsenite + H2O + Oxidized thioredoxin  (cytosol)
   Genes: WP_041592374.1

2. Cystathionine b synthase
   L-Homocysteine + L-Serine => H2O + L Cystathionine  (cytosol)

3. Cystathionine g lyase
   H2O + L Cystathionine => 2-Oxobutanoate + L-Cysteine + Ammonium  (cytosol)
   Genes: WP_014785363.1

4. Cysteine lyase (nadph)
   L-Cysteine + H+ + NADPH => L-Alanine + Hydrogen sulfide + NADP+  (cytosol)
   Genes: WP_014787447.1

5. Biomass reaction
   0.000215957 10-Formyltetrahydrofolate + 0.497466 L-Alanine + 0.000215957 S-Adenosyl-L-methionine + 0.286451 L-Arginine + 0.233442 L-Asparagine + 0.233442 L-Aspartate + 52.4155 ATP + 0.00504062 Calcium + 0.00504062 Chloride + 0.000557809 CoA + 9.68419e-05 Co2+ + 0.129292 CTP + 0.000686609 Cu2+ + 0.0886878 L-Cysteine + 0.0253397 DATP + 0.0261638 DCTP + 0.0261638 DGTP + 0.0253397 DTTP + 0.000215957 FAD + 0.00650293 Fe2+ + 0.00756142 Fe3+ + 0.254849 L-Glutamine + 0.254849 L-Glutamate + 0.59329 Glycine + 0.208303 GTP + 47.0666 H2O + 0.0917461 L-Histidine + 0.281354 L-Isoleucine + 0.189029 Potassium + 0.436303 L-Leucine + 0.332324 L-Lysine + 0.148832 L-Methionine + 0.00840103 Magnesium + 0.000215957 5,10-Methylenetetrahydrofolate + 0.000669178 Mn2+ + 9.68419e-05 Menaquinol 8 + 0.00177318 NAD+ + 0.000432883 NADP+ + 0.179414 L-Phenylalanine + 0.214074 L-Proline + 0.000215957 Pyridoxal 5'-phosphate + 0.000215957 Riboflavin + 0.208977 L-Serine + 0.004201 Sulfate + 0.000215957 5,6,7,8-Tetrahydrofolate + 0.000215957 Thiamine diphosphate + 0.245675 L-Threonine + 0.0550478 L-Tryptophan + 0.133541 L-Tyrosine + 0.0968419 Undecaprenyl-diphospho-N-acetylmuramoyl-(N-acetylglucosamine)-L-ala-D-glu-meso-2,6-diaminopimeloyl-D-ala-D-ala + 0.139553 UTP + 0.409798 L-Valine + 0.000330231 Zinc => 52.2462 ADP + 52.2462 H+ + 52.242 Phosphate + 0.749462 Diphosphate  (cytosol)

6. SCYSSL
   2 Reduced glutathione + S-Sulfo-L-cysteine <=> L-Cysteine + Oxidized glutathione + H+ + Sulfite  (cytosol)

7. Flavodoxin reductase (NADPH), EC 1.19.1.1, 1.19.1.
   H+ + NADPH + Flavodoxin (oxidized) - obsolete => NADP+ + Flavodoxin (reduced) - obsolete  (cytosol)
   Genes: WP_014785310.1 and WP_014786124.1

8. 3 hydroxyacyl CoA dehydrogenase  acetoacetyl CoA
   Acetoacetyl-CoA + H+ + NADH <=> NAD+ + S 3 Hydroxybutyryl CoA  (cytosol)
   Genes: WP_014785345.1

9. 3 hydroxyacyl CoA dehydratase  3 hydroxybutanoyl CoA
   S 3 Hydroxybutyryl CoA <=> Crotonoyl-CoA + H2O  (cytosol)

10. IMP cyclohydrolase, EC 3.5.4.10
   5-Formamido-1-(5-phospho-D-ribosyl)imidazole-4-carboxamide => H2O + IMP  (cytosol)
   Genes: WP_014786898.1

11. Acetohydroxy acid isomeroreductase, EC 1.1.1.86
   (S)-2-Acetolactate + H+ + NADPH => (R)-2,3-Dihydroxy-3-methylbutanoate + NADP+  (cytosol)
   Genes: WP_014786959.1

12. Nitrogenase
   16 ATP + 16 H2O + 4 Ferredoxin (reduced form 4:2) + Nitrogen => 16 ADP + 6 H+ + H2 + 2 Ammonium + 16 Phosphate + 4 Ferredoxin (oxidized form 4:2)  (cytosol)

13. Phosphoglycerate kinase
   3-Phospho-D-glyceroyl phosphate + ADP <=> 3-Phospho-D-glycerate + ATP  (cytosol)
   Genes: WP_014785278.1

14. Phosphoglycerate mutase, EC 5.4.2.12
   3-Phospho-D-glycerate <=> D-Glycerate 2-phosphate  (cytosol)
   Genes: WP_014786168.1

15. PPGKr, EC 3.1.3.9
   D-Glucose 6-phosphate + H2O => D-Glucose + Phosphate  (cytosol)
   Genes: WP_014786456.1

16. Xylose isomerase, EC 5.3.1.5
   D-Fructose => D-Glucose  (cytosol)
   Genes: WP_014786298.1